Cardiolipin Biosynthesis CL(10:0/14:0/17:0/19:0) (SMP0177501)

Organism: Homo sapiens
Category: Metabolic

Description
Cardiolipin (CL) is an important component of the inner mitochondrial membrane where it constitutes about 20% of the total lipid composition. It is essential for the optimal function of numerous enzymes that are involved in mitochondrial energy metabolism (Wikipedia). Cardiolipin biosynthesis occurs mainly in the mitochondria, but there also exists an alternative synthesis route for CDP-diacylglycerol that takes place in the endoplasmic reticulum. This second route may supplement this pathway. All membrane-localized enzymes are coloured dark green in the image. First, dihydroxyacetone phosphate (or glycerone phosphate) from glycolysis is used by the cytosolic enzyme glycerol-3-phosphate dehydrogenase [NAD(+)] to synthesize sn-glycerol 3-phosphate. Second, the mitochondrial outer membrane enzyme glycerol-3-phosphate acyltransferase esterifies an acyl-group to the sn-1 position of sn-glycerol 3-phosphate to form 1-acyl-sn-glycerol 3-phosphate (lysophosphatidic acid or LPA). Third, the enzyme 1-acyl-sn-glycerol-3-phosphate acyltransferase converts LPA into phosphatidic acid (PA or 1,2-diacyl-sn-glycerol 3-phosphate) by esterifying an acyl-group to the sn-2 position of the glycerol backbone. PA is then transferred to the inner mitochondrial membrane to continue cardiolipin synthesis. Fourth, magnesium-dependent phosphatidate cytidylyltransferase catalyzes the conversion of PA into CDP-diacylglycerol. Fifth, CDP-diacylglycerol--glycerol-3-phosphate 3-phosphatidyltransferase synthesizes phosphatidylglycerophosphate (PGP). Sixth, phosphatidylglycerophosphatase and protein-tyrosine phosphatase dephosphorylates PGP to form phosphatidylglycerol (PG). Last, cardiolipin synthase catalyzes the synthesis of cardiolipin by transferring a phosphatidyl group from a second CDP-diacylglycerol to PG. It requires a divalent metal cation cofactor.

References
PMID 16678169, PMID 21173190, PMID 22409430, PMID 18238778, PMID 16460752, PMID 24549054, PMID 7772607, PMID 14702039, PMID 17974005